Arginine and proline metabolism in Helicobacter pylori Hp H 30
Subsystem of AGORA2 Helicobacter pylori Hp H 30, a genome-scale metabolic model of Helicobacter pylori Hp H 30, version 2.01. It holds 24 reactions and 32 genes.
Reactions are grouped by the subsystem they have in other AGORA2 strains.

1. 1-Pyrroline-4-hydroxy-2-carboxylate aminohydrolase (decyclizing) (1P4H2CBXLAH), EC 3.5.4.22
   1-Pyrroline-4-hydroxy-2-carboxylate + H2O + H+ ⇌ 2,5-Dioxopentanoate + Ammonium  (cytoplasm)
   Genes: AYS27_RS07545

2. 5-deoxyadenosine nuclosidase (5DOAN)
   5-Deoxyadenosine + H2O → 5-deoxyribose + Adenine  (cytoplasm)

3. N-acetylornithine carbamoyltransferase (ACOCT), EC 2.1.3.9
   N(2)-acetyl-L-ornithine + Carbamoyl phosphate → N-Acetyl-L-citrulline + phosphate  (cytoplasm)
   Genes: AYS27_RS02120 or WP_001239824.1

4. Adenosylmethionine Decarboxylase (ADMDC), EC 4.1.1.50
   S-Adenosyl-L-methionine + H+ → S-Adenosylmethioninamine + CO2  (cytoplasm)

5. amidase (AMID), EC 3.5.1.4
   4-Guanidinobutanamide + H2O → 4-Guanidinobutanoate + Ammonium  (cytoplasm)
   Genes: AYS27_RS01820

6. L-Arginine:glycine amidinotransferase (ARGAMDTR)
   4-Aminobutanoate + L-arginine ⇌ 4-Guanidinobutanoate + Ornithine  (cytoplasm)
   Genes: WP_001155153.1 or AYS27_RS07490

7. ornithine transaminase (ORNTA), EC 2.6.1.13
   2-Oxoglutarate + Ornithine → L-Glutamate 5-semialdehyde + L-glutamate  (cytoplasm)

8. amidase (AMID2), EC 3.5.1.4
   H2O + 2-Phenylacetamide → Ammonium + phenylacetate  (cytoplasm)
   Genes: AYS27_RS01820

9. amidase (AMID4), EC 3.5.1.4
   Acetamide + H2O → Acetate + Ammonium  (cytoplasm)
   Genes: AYS27_RS01820

10. amidase (AMID5), EC 3.5.1.4
   Acrylamide + H2O → acrylate + Ammonium  (cytoplasm)
   Genes: AYS27_RS01820

11. arginine decarboxylase (ARGDC), EC 4.1.1.19
   L-arginine + H+ → agmatinium(2+) + CO2  (cytoplasm)
   Genes: WP_001158541.1 or AYS27_RS02970

12. Agmantine deiminase (AGMD), EC 3.5.3.12
   agmatinium(2+) + H2O → N-Carbamoylputrescine + Ammonium  (cytoplasm)
   Genes: AYS27_RS00630 or WP_000827288.1

13. Creatinine iminohydrolase (CRTNIH)
   creatinine + H2O + H+ ⇌ N-Methylhydantoin + Ammonium  (cytoplasm)
   Genes: AYS27_RS04765 or WP_000825058.1 or AYS27_RS04775

14. L-Erythro-4-Hydroxyglutamate:2-Oxoglutarate Aminotransferase (EHGLAT), EC 2.6.1.1
   2-Oxoglutarate + erythro-4-hydroxy-L-glutamate(1-) → 4-hydroxy-2-oxoglutarate(2-) + L-glutamate  (cytoplasm)
   Genes: AYS27_RS03995 or WP_001147097.1

15. 2-dehydro-3-deoxy-phosphogluconate aldolase (DDPGA), EC 4.1.2.14
   4-hydroxy-2-oxoglutarate(2-) ⇌ glyoxylate + Pyruvate  (cytoplasm)
   Genes: (AYS27_RS02625 and AYS27_RS02625) or AYS27_RS02625

16. gamma-glutamyl-gamma aminobutyric acid dehydrogenase (GGGABADr), EC 1.2.1.-
   gamma-glutamyl-gamma-butyraldehyde + H2O + NADP+ ⇌ gamma-glutamyl-gamma aminobutyric acid + 2 H+ + NADPH  (cytoplasm)
   Genes: WP_000860891.1 or AYS27_RS06160

17. Gamma-glutamyl-gamma aminobutyric acid dehydrogenase, NAD (GGGABARr), EC 1.2.1.-
   gamma-glutamyl-gamma-butyraldehyde + H2O + NAD+ ⇌ gamma-glutamyl-gamma aminobutyric acid + 2 H+ + NADH  (cytoplasm)
   Genes: WP_000860891.1 or AYS27_RS06160

18. Glutathionylspermidine synthetase (GSPMDS), EC 6.3.1.8
   ATP + Reduced glutathione + Spermidine → ADP + Glutathionylspermidine + H+ + phosphate  (cytoplasm)
   Genes: WP_001197119.1

19. methylthioadenosine nucleosidase (MTAN), EC 3.2.2.16
   5-Methylthioadenosine + H2O → 5-Methylthio-D-ribose + Adenine  (cytoplasm)

20. L-ProlineNADP+ 5-oxidoreductase (P5CRyr), EC 1.5.1.2
   NADP+ + L-proline ⇌ 1-Pyrroline-5-carboxylate + 2 H+ + NADPH  (cytoplasm)
   Genes: AYS27_RS06010 or WP_000404475.1

21. L-ProlineNAD+ 5-Oxidoreductase (PRO1x), EC 1.5.1.2, 1.5.99.8
   NAD+ + L-proline → 1-Pyrroline-5-carboxylate + 2 H+ + NADH  (cytoplasm)
   Genes: WP_000404475.1 or AYS27_RS06010

22. Proline Dehydrogenase (PROD2), EC 1.5.-.-, 1.5.99.8
   FAD + L-proline → 1-Pyrroline-5-carboxylate + FADH2 + H+  (cytoplasm)
   Genes: AYS27_RS00660

23. Proline dehydrogenase (trans-4-Hydroxy-L-proline) (PROD3), EC 1.5.99.8
   trans-4-hydroxy-L-proline + FAD ⇌ L-1-Pyrroline-3-hydroxy-5-carboxylate + FADH2 + H+  (cytoplasm)
   Genes: AYS27_RS00660

24. urease (UREA), EC 3.5.1.5
   H2O + 2 H+ + Urea → CO2 + 2 Ammonium  (cytoplasm)
   Genes: (AYS27_RS00740 and AYS27_RS00745 and AYS27_RS00745) or ((WP_000583091.1 or AYS27_RS00730) and (WP_000238762.1 or AYS27_RS00720) and (AYS27_RS00725 or WP_000357448.1) and AYS27_RS00715) or AYS27_RS04535

Genes: AYS27_RS07545, AYS27_RS02120, WP_001239824.1, AYS27_RS00630, WP_000827288.1, AYS27_RS01820, WP_001155153.1, AYS27_RS07490, WP_001158541.1, AYS27_RS02970, AYS27_RS04765, WP_000825058.1, AYS27_RS04775, AYS27_RS02625, AYS27_RS03995, WP_001147097.1, WP_000860891.1, AYS27_RS06160, WP_001197119.1, AYS27_RS06010, WP_000404475.1, AYS27_RS00660, AYS27_RS00740, AYS27_RS00745, WP_000583091.1, AYS27_RS00730, WP_000238762.1, AYS27_RS00720, AYS27_RS00725, WP_000357448.1, AYS27_RS00715, AYS27_RS04535